Path2Models BMID000000142676: Synthesis and degradation of ketone bodies
Organism: Thermus oshimai JL-2
3 reactions and 3 genes.
The model assigns no subsystems; reactions are grouped by the KEGG pathway of their KEGG reaction, so a group may be only a fragment of its pathway. Arrows are two-way because the pipeline did not curate directions.

reaction | equation | compartment | EC | gene rule | PMID
MNXR341_i: Acetyl-CoA:acetyl-CoA C-acetyltransferase | CoA + acetoacetyl-CoA(4-) <=> 2 acetyl-CoA(4-) | intracellular | 2.3.1.16, 2.3.1.9 | THEOS_RS03885 [Theos_0785] | -
MNXR2984_i: (S)-3-hydroxy-3-methylglutaryl-CoA acetoacetate-lyase (acetyl-CoA-forming) | acetoacetate + acetyl-CoA(4-) <=> (3S)-3-hydroxy-3-methylglutaryl-CoA(5-) | intracellular | 4.1.3.4 | THEOS_RS01670 [Theos_0336] | -
MNXR943_i: (R)-3-Hydroxybutanoate:NAD+ oxidoreductase | (R)-3-hydroxybutanoate + NAD(+) <=> H(+) + NADH(2-) + acetoacetate | intracellular | 1.1.1.30 | THEOS_RS11565 [Theos_2332] | -

Genes: THEOS_RS03885, THEOS_RS01670, THEOS_RS11565